# Inositol phosphate metabolism - Chromobacterium sp. Rain0013
KEGG pathway chru00562
Organism: Chromobacterium sp. Rain0013 (Prokaryotes > Bacteria > Betaproteobacteria > Chromobacterium)
Projected from a reference pathway through KEGG orthologs, so not all of it need apply to this organism.
Only part of this genome's gene assignments is listed here.
Class: Metabolism > Carbohydrate metabolism

[Reactions]
- 2-Deoxy-5-keto-D-gluconic acid => 2-Deoxy-5-keto-D-gluconic acid 6-phosphate. 2-Deoxy-5-keto-D-gluconic acid + ATP <=> 2-Deoxy-5-keto-D-gluconic acid 6-phosphate + ADP (R05661, EC 2.7.1.92). Catalysed by 5-dehydro-2-deoxygluconokinase: iolC (DXT74_10240).
- 3-Oxopropanoate => Acetyl-CoA. 3-Oxopropanoate + CoA + NAD+ <=> Acetyl-CoA + CO2 + NADH + H+ (R00705, EC 1.2.1.18, 1.2.1.27). Catalysed by malonate-semialdehyde dehydrogenase (acetylating) / methylmalonate-semialdehyde dehydrogenase: mmsA (DXT74_00410), mmsA (DXT74_15755).
- 3-Oxopropanoate => Acetyl-CoA. 3-Oxopropanoate + CoA + NADP+ <=> Acetyl-CoA + CO2 + NADPH + H+ (R00706, EC 1.2.1.18). Catalysed by malonate-semialdehyde dehydrogenase (acetylating) / methylmalonate-semialdehyde dehydrogenase: mmsA.
